One subsystem of Listeria_monocytogenes_SLCC_2378 (opencobra/cobratoolbox), a genome-scale metabolic model of Listeria monocytogenes: 16 reactions and 9 genes.

1. S-adenosylmethione:2-demthylmenaquinone methyltransferase (menaquinone 8)
   S-Adenosyl-L-methionine + 2-Demethylmenaquinone 8 ⇌ H+ + S-Adenosyl-L-homocysteine + Menaquinone 8  (cytosol)
   Genes: 879088.6.peg.1328

2. 2-heptaprenyl-1,4-naphthoquinone methyltransferase (EC 2.1.1.163)
   S-Adenosyl-L-methionine + Demethylphylloquinone ⇌ H+ + S-Adenosyl-L-homocysteine + phylloquinone  (cytosol)
   Genes: (879088.6.peg.1956 or 879088.6.peg.667) or 879088.6.peg.1328

3. Chorismate pyruvate lyase, EC 4.1.3.40
   chorismate → pyruvate + 4-hydroxybenzoate  (cytosol)

4. isochorismate synthase, EC 5.4.4.2
   chorismate ⇌ Isochorismate  (cytosol)
   Genes: 879088.6.peg.1700 or 879088.6.peg.1700

5. 2-succinyl-5-enolpyruvyl-6-hydroxy-3-cyclohexene-1-carboxylic-acid synthase
   H+ + 2-Oxoglutarate + Isochorismate → CO2 + 2-Succinyl-5-enolpyruvyl-6-hydroxy-3-cyclohexene-1-carboxylate  (cytosol)
   Genes: 879088.6.peg.1699

6. 2-succinyl-6-hydroxy-2,4-cyclohexadiene-1-carboxylate synthase, EC 4.2.99.20
   2-Succinyl-5-enolpyruvyl-6-hydroxy-3-cyclohexene-1-carboxylate → pyruvate + 2-Succinyl-6-hydroxy-2,4-cyclohexadiene-1-carboxylate  (cytosol)

7. O-succinylbenzoate-CoA synthase, EC 4.2.1.113
   2-Succinyl-6-hydroxy-2,4-cyclohexadiene-1-carboxylate → H2O + o-Succinylbenzoate  (cytosol)
   Genes: 879088.6.peg.2528

8. o-succinylbenzoate-CoA ligase, EC 6.2.1.26
   CoA + ATP + o-Succinylbenzoate → AMP + Diphosphate + O-Succinylbenzoyl-CoA  (cytosol)
   Genes: 879088.6.peg.1696

9. naphthoate synthase, EC 4.1.3.36
   O-Succinylbenzoyl-CoA → CoA + 1,4-Dihydroxy-2-naphthoate  (cytosol)
   Genes: 879088.6.peg.1697

10. 1,4-dihydroxy-2-naphthoate octaprenyltransferase (EC 2.5.1.74)
   1,4-Dihydroxy-2-naphthoate + Phytyl diphosphate ⇌ H+ + CO2 + Diphosphate + Demethylphylloquinone  (cytosol)
   Genes: 879088.6.peg.1701

11. 1,4-dihydroxy-2-naphthoate octaprenyltransferase, EC 2.5.1.74
   H+ + 1,4-Dihydroxy-2-naphthoate + all-trans-Octaprenyl diphosphate → CO2 + Diphosphate + 2-Demethylmenaquinol 8  (cytosol)
   Genes: 879088.6.peg.1701

12. 2-octaprenyl-6-methoxyphenol hydroxylase (anaerobic)
   3 H2O + 2 ATP + NAD+ + 2-Octaprenyl-6-methoxyphenol → 3 H+ + 2 phosphate + NADH + 2 ADP + 2-Octaprenyl-6-methoxy-1,4-benzoquinol  (cytosol)

13. 2-Octaprenyl-6-methoxy-benzoquinol methylase, EC 2.1.1.201
   S-Adenosyl-L-methionine + 2-Octaprenyl-6-methoxy-1,4-benzoquinol → H+ + S-Adenosyl-L-homocysteine + 2-Octaprenyl-3-methyl-6-methoxy- 1,4-benzoquinol  (cytosol)

14. 2-Octaprenyl-3-methyl-6-methoxy-1,4-benzoquinol hydroxylase (anaerobic)
   3 H2O + 2 ATP + NAD+ + 2-Octaprenyl-3-methyl-6-methoxy- 1,4-benzoquinol → 3 H+ + 2 phosphate + NADH + 2 ADP + 2-Octaprenyl-3-methyl-5-hydroxy-6-methoxy-1,4-benzoquinol  (cytosol)

15. 3-Dimethylubiquinonol 3-methyltransferase, EC 2.1.1.64
   S-Adenosyl-L-methionine + 2-Octaprenyl-3-methyl-5-hydroxy-6-methoxy-1,4-benzoquinol → H+ + S-Adenosyl-L-homocysteine + Ubiquinol-8  (cytosol)

16. 2-Octaprenylphenol hydroxylase (anaerobic)
   3 H2O + 2 ATP + NAD+ + 2-Octaprenylphenol → 3 H+ + 2 phosphate + NADH + 2 ADP + 2-Octaprenyl-6-hydroxyphenol  (cytosol)

Genes: 879088.6.peg.1328, 879088.6.peg.1701, 879088.6.peg.1700, 879088.6.peg.1697, 879088.6.peg.1956, 879088.6.peg.667, 879088.6.peg.1699, 879088.6.peg.1696, 879088.6.peg.2528

Subsystem: Ubiquinone and other terpenoid-quinone biosynthesis